Valine, leucine and isoleucine degradation in Staphylococcus haemolyticus JCSC1435
Subsystem of KBase model GCF_000009865.1, a genome-scale metabolic model of Staphylococcus haemolyticus JCSC1435. It holds 14 reactions and 7 genes.
The model file names no subsystems; reactions are grouped by the subsystem or pathway that their identifiers have in BiGG, VMH, KEGG or MetaCyc, so a group may be only a fragment of its pathway.

- NAD + 2-methyl-3-hydroxy-butyryl-CoA ⇌ NADH + H+ + 2-Methylacetoacetyl-CoA in the cytosol. (2S,3S)-3-hydroxy-2-methylbutanoyl-CoA:NAD+ oxidoreductase (EC 1.1.1.178, 1.1.1.35), encoded by SH_RS03305.
- Acetyl-CoA + Propionyl-CoA ⇌ CoA + 2-Methylacetoacetyl-CoA in the cytosol. acetyl-CoA:propanoyl-CoA 2-C-acetyltransferase (EC 2.3.1.16, 2.3.1.9), encoded by SH_RS02350 and SH_RS11665.
- Dihydrolipoamide + Isobutyryl-CoA ⇌ CoA + S-(2-Methylpropionyl)-dihydrolipoamide in the cytosol. 2-methylpropanoyl-CoA:enzyme N6-(dihydrolipoyl)lysine S-(2-methylpropanoyl)transferase (EC 2.3.1.168), encoded by SH_RS06840.
- Lipoamide + 2-Methyl-1-hydroxypropyl-TPP ⇌ TPP + S-(2-Methylpropionyl)-dihydrolipoamide in the cytosol. rxn07431 (EC 1.2.4.4), encoded by SH_RS06830 and SH_RS06835.
- TPP + H+ + 3MOP → CO2 + 2-Methyl-1-hydroxybutyl-TPP in the cytosol. rxn07434 (EC 1.2.4.4), encoded by SH_RS06830 and SH_RS06835.
- Lipoamide + 2-Methyl-1-hydroxybutyl-TPP ⇌ TPP + S-(2-Methylbutanoyl)-dihydrolipoamide-E in the cytosol. rxn07435 (EC 1.2.4.4), encoded by SH_RS06830 and SH_RS06835.
- Lipoamide + 3-Methyl-1-hydroxybutyl-TPP ⇌ TPP + S-(3-Methylbutanoyl)-dihydrolipoamide-E in the cytosol. rxn07433 (EC 1.2.4.4), encoded by SH_RS06830 and SH_RS06835.
- TPP + H+ + 3-Methyl-2-oxobutanoate → CO2 + 2-Methyl-1-hydroxypropyl-TPP in the cytosol. rxn07430 (EC 1.2.4.4), encoded by SH_RS06830 and SH_RS06835.
- TPP + H+ + 4MOP → CO2 + 3-Methyl-1-hydroxybutyl-TPP in the cytosol. rxn07432 (EC 1.2.4.4), encoded by SH_RS06830 and SH_RS06835.
- Dihydrolipoamide + Isovaleryl-CoA ⇌ CoA + S-(3-Methylbutanoyl)-dihydrolipoamide-E in the cytosol. 3-methylbutanoyl-CoA:enzyme N6-(dihydrolipoyl)lysine S-(3-methylbutanoyl)transferase (EC 2.3.1.168), encoded by SH_RS06840.
- Dihydrolipoamide + 2-Methylbutyryl-CoA ⇌ CoA + S-(2-Methylbutanoyl)-dihydrolipoamide-E in the cytosol. (S)-2-methylbutanoyl-CoA:enzyme N6-(dihydrolipoyl)lysine S-(2-methylbutanoyl)transferase (EC 2.3.1.168), encoded by SH_RS06840.
- 2-Oxoglutarate + L-Isoleucine ⇌ L-Glutamate + 3MOP in the cytosol. L-Isoleucine:2-oxoglutarate aminotransferase (EC 2.6.1.42), encoded by SH_RS11800.
- 2-Oxoglutarate + L-Valine ⇌ L-Glutamate + 3-Methyl-2-oxobutanoate in the cytosol. L-Valine:2-oxoglutarate aminotransferase (EC 2.6.1.42, 2.6.1.6), encoded by SH_RS11800.
- 2-Oxoglutarate + L-Leucine ⇌ L-Glutamate + 4MOP in the cytosol. L-Leucine:2-oxoglutarate aminotransferase (EC 2.6.1.42, 2.6.1.6, 2.6.1.67), encoded by SH_RS11800.